One subsystem of AGORA2 Escherichia coli KTE35, a genome-scale metabolic model of Escherichia coli KTE35, version 2.01: 7 reactions and 12 genes.

1. 2-Dehydro-3-deoxy-L-arabinonate hydro-lyase, EC 4.2.1.43
   2-Dehydro-3-deoxy-L-pentonate => 2,5-Dioxopentanoate + H2O  (cytosol)
   Genes: WC3_RS11845 or WP_000048190.1
   MetaNetX MNXR7131

2. L-ascorbate 6-phosphate lactonase, EC 3.1.1.-
   L-ascorbate-6-phosphate + H2O => 3-keto-L-gulonate-6-phosphate + H+  (cytosol)
   Genes: WC3_RS22465
   MetaNetX MNXR68413

3. galactarate dehydratase, EC 4.2.1.42
   D-Galactarate => 5-Dehydro-4-deoxy-D-glucarate + H2O  (cytosol)
   Genes: (WP_001273753.1 or WC3_RS04355) or (WP_001226601.1 or WP_016231042.1 or WC3_RS00860 or WC3_RS11905)
   MetaNetX MNXR2498

4. 5-dehydro-4-deoxyglucarate aldolase, EC 4.1.2.20
   5-Dehydro-4-deoxy-D-glucarate => 2-Hydroxy-3-oxopropanoate + Pyruvate  (cytosol)
   Genes: WC3_RS04365
   MetaNetX MNXR2674

5. 2-dehydro-3-deoxyglucarate aldolase (EC 4.1.2.20)
   2-Hydroxy-3-oxopropanoate + Pyruvate <=> 2-Dehydro-3-deoxy-D-glucarate  (cytosol)
   Genes: WC3_RS04365
   MetaNetX MNXR6097

6. glucarate dehydratase, EC 4.2.1.40
   D-glucarate(2-) => 5-Dehydro-4-deoxy-D-glucarate + H2O  (cytosol)
   Genes: WC3_RS06365 or WP_000098253.1
   MetaNetX MNXR2675

7. D-glucarate hydro-lyase, EC 4.2.1.40
   D-glucarate(2-) => 2-Dehydro-3-deoxy-D-glucarate + H2O  (cytosol)
   Genes: WC3_RS06365 or WP_000098253.1
   MetaNetX MNXR17798

Subsystem: Ascorbate and aldarate metabolism